A KEGG organism pathway
Organism: Streptococcus mutans LJ23 (serotype k) (Prokaryotes > Bacteria > Bacilli > Streptococcus) (part 1 of 4)
Genes are placed on KEGG's reference pathway by orthology. The organism may not use every step.

## Reaction sequence 1
1) Acetyl-[acyl-carrier protein] + Malonyl-[acyl-carrier protein] <=> Acetoacetyl-[acp]. Acetyl-[acyl-carrier protein] + Malonyl-[acyl-carrier protein] <=> Acetoacetyl-[acp] + CO2 + Acyl-carrier protein (R04355, EC 2.3.1.179). Catalysed by 3-oxoacyl-[acyl-carrier-protein] synthase II: fabF (SMULJ23_0399).
2) Acetoacetyl-[acp] <=> (3R)-3-Hydroxybutanoyl-[acyl-carrier protein]. (3R)-3-Hydroxybutanoyl-[acyl-carrier protein] + NADP+ <=> Acetoacetyl-[acp] + NADPH + H+ (R04533, EC 1.1.1.100). Catalysed by 3-oxoacyl-[acyl-carrier protein] reductase: fabG (SMULJ23_0398).
3) (3R)-3-Hydroxybutanoyl-[acyl-carrier protein] <=> But-2-enoyl-[acyl-carrier protein]. (3R)-3-Hydroxybutanoyl-[acyl-carrier protein] <=> But-2-enoyl-[acyl-carrier protein] + H2O (R04428, EC 4.2.1.59). Catalysed by 3-hydroxyacyl-[acyl-carrier-protein] dehydratase: fabZ (SMULJ23_0401).
4) But-2-enoyl-[acyl-carrier protein] <=> Butyryl-[acp]. Butyryl-[acp] + NAD+ <=> But-2-enoyl-[acyl-carrier protein] + NADH + H+ (R04429, EC 1.3.1.9). Catalysed by enoyl-[acyl-carrier protein] reductase II: fabK (SMULJ23_0396).
5) Butyryl-[acp] + Malonyl-[acyl-carrier protein] <=> 3-Oxohexanoyl-[acp]. Butyryl-[acp] + Malonyl-[acyl-carrier protein] <=> 3-Oxohexanoyl-[acp] + CO2 + Acyl-carrier protein (R04952, EC 2.3.1.179). Catalysed by 3-oxoacyl-[acyl-carrier-protein] synthase II: fabF.
6) 3-Oxohexanoyl-[acp] <=> (3R)-3-Hydroxyhexanoyl-[acyl-carrier protein]. (3R)-3-Hydroxyhexanoyl-[acyl-carrier protein] + NADP+ <=> 3-Oxohexanoyl-[acp] + NADPH + H+ (R04953, EC 1.1.1.100). Catalysed by 3-oxoacyl-[acyl-carrier protein] reductase: fabG.
7) (3R)-3-Hydroxyhexanoyl-[acyl-carrier protein] <=> trans-Hex-2-enoyl-[acp]. (3R)-3-Hydroxyhexanoyl-[acyl-carrier protein] <=> trans-Hex-2-enoyl-[acp] + H2O (R04954, EC 4.2.1.59). Catalysed by 3-hydroxyacyl-[acyl-carrier-protein] dehydratase: fabZ.
8) trans-Hex-2-enoyl-[acp] <=> Hexanoyl-[acp]. Hexanoyl-[acp] + NAD+ <=> trans-Hex-2-enoyl-[acp] + NADH + H+ (R04955, EC 1.3.1.9). Catalysed by enoyl-[acyl-carrier protein] reductase II: fabK.
9) Hexanoyl-[acp] + Malonyl-[acyl-carrier protein] <=> 3-Oxooctanoyl-[acp]. Hexanoyl-[acp] + Malonyl-[acyl-carrier protein] <=> 3-Oxooctanoyl-[acp] + CO2 + Acyl-carrier protein (R04957, EC 2.3.1.179). Catalysed by 3-oxoacyl-[acyl-carrier-protein] synthase II: fabF.
10) 3-Oxooctanoyl-[acp] <=> (3R)-3-Hydroxyoctanoyl-[acyl-carrier protein]. (3R)-3-Hydroxyoctanoyl-[acyl-carrier protein] + NADP+ <=> 3-Oxooctanoyl-[acp] + NADPH + H+ (R04536, EC 1.1.1.100). Catalysed by 3-oxoacyl-[acyl-carrier protein] reductase: fabG.
11) (3R)-3-Hydroxyoctanoyl-[acyl-carrier protein] <=> trans-Oct-2-enoyl-[acp]. (3R)-3-Hydroxyoctanoyl-[acyl-carrier protein] <=> trans-Oct-2-enoyl-[acp] + H2O (R04537, EC 4.2.1.59). Catalysed by 3-hydroxyacyl-[acyl-carrier-protein] dehydratase: fabZ.
12) trans-Oct-2-enoyl-[acp] <=> Octanoyl-[acp]. Octanoyl-[acp] + NAD+ <=> trans-Oct-2-enoyl-[acp] + NADH + H+ (R04958, EC 1.3.1.9). Catalysed by enoyl-[acyl-carrier protein] reductase II: fabK.
13) Octanoyl-[acp] + Malonyl-[acyl-carrier protein] <=> 3-Oxodecanoyl-[acp]. Octanoyl-[acp] + Malonyl-[acyl-carrier protein] <=> 3-Oxodecanoyl-[acp] + CO2 + Acyl-carrier protein (R04960, EC 2.3.1.179). Catalysed by 3-oxoacyl-[acyl-carrier-protein] synthase II: fabF.
14) 3-Oxodecanoyl-[acp] <=> (3R)-3-Hydroxydecanoyl-[acyl-carrier protein]. (3R)-3-Hydroxydecanoyl-[acyl-carrier protein] + NADP+ <=> 3-Oxodecanoyl-[acp] + NADPH (R04534, EC 1.1.1.100). Catalysed by 3-oxoacyl-[acyl-carrier protein] reductase: fabG.
15) (3R)-3-Hydroxydecanoyl-[acyl-carrier protein] <=> trans-Dec-2-enoyl-[acp]. (3R)-3-Hydroxydecanoyl-[acyl-carrier protein] <=> trans-Dec-2-enoyl-[acp] + H2O (R04535, EC 4.2.1.59). Catalysed by 3-hydroxyacyl-[acyl-carrier-protein] dehydratase: fabZ.
16) trans-Dec-2-enoyl-[acp] <=> Decanoyl-[acp]. Decanoyl-[acp] + NAD+ <=> trans-Dec-2-enoyl-[acp] + NADH + H+ (R04961, EC 1.3.1.9). Catalysed by enoyl-[acyl-carrier protein] reductase II: fabK.
17) Decanoyl-[acp] + Malonyl-[acyl-carrier protein] <=> 3-Oxododecanoyl-[acp]. Decanoyl-[acp] + Malonyl-[acyl-carrier protein] <=> 3-Oxododecanoyl-[acp] + CO2 + Acyl-carrier protein (R04963, EC 2.3.1.179). Catalysed by 3-oxoacyl-[acyl-carrier-protein] synthase II: fabF.
18) 3-Oxododecanoyl-[acp] <=> (3R)-3-Hydroxydodecanoyl-[acyl-carrier protein]. (3R)-3-Hydroxydodecanoyl-[acyl-carrier protein] + NADP+ <=> 3-Oxododecanoyl-[acp] + NADPH + H+ (R04964, EC 1.1.1.100). Catalysed by 3-oxoacyl-[acyl-carrier protein] reductase: fabG.
19) (3R)-3-Hydroxydodecanoyl-[acyl-carrier protein] <=> trans-Dodec-2-enoyl-[acp]. (3R)-3-Hydroxydodecanoyl-[acyl-carrier protein] <=> trans-Dodec-2-enoyl-[acp] + H2O (R04965, EC 4.2.1.59). Catalysed by 3-hydroxyacyl-[acyl-carrier-protein] dehydratase: fabZ.
20) trans-Dodec-2-enoyl-[acp] <=> Dodecanoyl-[acyl-carrier protein]. Dodecanoyl-[acyl-carrier protein] + NAD+ <=> trans-Dodec-2-enoyl-[acp] + NADH + H+ (R04724, EC 1.3.1.9). Catalysed by enoyl-[acyl-carrier protein] reductase II: fabK.
21) Dodecanoyl-[acyl-carrier protein] + Malonyl-[acyl-carrier protein] <=> 3-Oxotetradecanoyl-[acp]. Dodecanoyl-[acyl-carrier protein] + Malonyl-[acyl-carrier protein] <=> 3-Oxotetradecanoyl-[acp] + CO2 + Acyl-carrier protein (R04726, EC 2.3.1.179). Catalysed by 3-oxoacyl-[acyl-carrier-protein] synthase II: fabF.
22) 3-Oxotetradecanoyl-[acp] <=> (3R)-3-Hydroxytetradecanoyl-[acyl-carrier protein]. (3R)-3-Hydroxytetradecanoyl-[acyl-carrier protein] + NADP+ <=> 3-Oxotetradecanoyl-[acp] + NADPH + H+ (R04566, EC 1.1.1.100). Catalysed by 3-oxoacyl-[acyl-carrier protein] reductase: fabG.
23) (3R)-3-Hydroxytetradecanoyl-[acyl-carrier protein] <=> trans-Tetradec-2-enoyl-[acp]. (3R)-3-Hydroxytetradecanoyl-[acyl-carrier protein] <=> trans-Tetradec-2-enoyl-[acp] + H2O (R04568, EC 4.2.1.59). Catalysed by 3-hydroxyacyl-[acyl-carrier-protein] dehydratase: fabZ.
24) trans-Tetradec-2-enoyl-[acp] <=> Tetradecanoyl-[acp]. Tetradecanoyl-[acp] + NAD+ <=> trans-Tetradec-2-enoyl-[acp] + NADH + H+ (R04966, EC 1.3.1.9). Catalysed by enoyl-[acyl-carrier protein] reductase II: fabK.
25) Tetradecanoyl-[acp] + Malonyl-[acyl-carrier protein] <=> 3-Oxohexadecanoyl-[acp]. Tetradecanoyl-[acp] + Malonyl-[acyl-carrier protein] <=> 3-Oxohexadecanoyl-[acp] + CO2 + Acyl-carrier protein (R04968, EC 2.3.1.179). Catalysed by 3-oxoacyl-[acyl-carrier-protein] synthase II: fabF.
26) 3-Oxohexadecanoyl-[acp] <=> (3R)-3-Hydroxypalmitoyl-[acyl-carrier protein]. (3R)-3-Hydroxypalmitoyl-[acyl-carrier protein] + NADP+ <=> 3-Oxohexadecanoyl-[acp] + NADPH + H+ (R04543, EC 1.1.1.100). Catalysed by 3-oxoacyl-[acyl-carrier protein] reductase: fabG.
27) (3R)-3-Hydroxypalmitoyl-[acyl-carrier protein] <=> trans-Hexadec-2-enoyl-[acp]. (3R)-3-Hydroxypalmitoyl-[acyl-carrier protein] <=> trans-Hexadec-2-enoyl-[acp] + H2O (R04544, EC 4.2.1.59). Catalysed by 3-hydroxyacyl-[acyl-carrier-protein] dehydratase: fabZ.
28) trans-Hexadec-2-enoyl-[acp] <=> Hexadecanoyl-[acp]. Hexadecanoyl-[acp] + NAD+ <=> trans-Hexadec-2-enoyl-[acp] + NADH + H+ (R04969, EC 1.3.1.9). Catalysed by enoyl-[acyl-carrier protein] reductase II: fabK.

## Reaction sequence 2
1) Pyruvate <=> (S)-2-Acetolactate. (S)-2-Acetolactate + CO2 <=> 2 Pyruvate (R00226, EC 2.2.1.6). Catalysed by acetolactate synthase I/II/III large subunit: aldS (SMULJ23_0661), ilvB (SMULJ23_1736); acetolactate synthase I/III small subunit: ilvH (SMULJ23_1735).
2) (S)-2-Acetolactate <=> 3-Hydroxy-3-methyl-2-oxobutanoic acid (R05071, EC 1.1.1.86). Catalysed by ketol-acid reductoisomerase: ilvC (SMULJ23_1734).
3) 3-Hydroxy-3-methyl-2-oxobutanoic acid => (R)-2,3-Dihydroxy-3-methylbutanoate. (R)-2,3-Dihydroxy-3-methylbutanoate + NADP+ <=> 3-Hydroxy-3-methyl-2-oxobutanoic acid + NADPH + H+ (R04440, EC 1.1.1.86). Catalysed by ketol-acid reductoisomerase: ilvC.
* Alternative to steps 2-3: (S)-2-Acetolactate => (R)-2,3-Dihydroxy-3-methylbutanoate. (R)-2,3-Dihydroxy-3-methylbutanoate + NADP+ <=> (S)-2-Acetolactate + NADPH + H+ (R04439, EC 1.1.1.86). Catalysed by ketol-acid reductoisomerase: ilvC.
4) (R)-2,3-Dihydroxy-3-methylbutanoate <=> 3-Methyl-2-oxobutanoic acid. (R)-2,3-Dihydroxy-3-methylbutanoate <=> 3-Methyl-2-oxobutanoic acid + H2O (R04441, EC 4.2.1.9). Catalysed by dihydroxy-acid dehydratase: ilvD (SMULJ23_1888).
5) 3-Methyl-2-oxobutanoic acid <=> L-Valine. L-Valine + 2-Oxoglutarate <=> 3-Methyl-2-oxobutanoic acid + L-Glutamate (R01214, EC 2.6.1.42). Catalysed by branched-chain amino acid aminotransferase: ilvE (SMULJ23_0845).
6) New starting compound: 2-Oxobutanoate <=> (S)-2-Aceto-2-hydroxybutanoate. Pyruvate + 2-Oxobutanoate <=> (S)-2-Aceto-2-hydroxybutanoate + CO2 (R08648, EC 2.2.1.6). Catalysed by acetolactate synthase I/II/III large subunit: aldS, ilvB; acetolactate synthase I/III small subunit: ilvH.
7) (S)-2-Aceto-2-hydroxybutanoate <=> (R)-3-Hydroxy-3-methyl-2-oxopentanoate (R05069, EC 1.1.1.86). Catalysed by ketol-acid reductoisomerase: ilvC.
8) (R)-3-Hydroxy-3-methyl-2-oxopentanoate => (R)-2,3-Dihydroxy-3-methylpentanoate. (R)-2,3-Dihydroxy-3-methylpentanoate + NADP+ <=> (R)-3-Hydroxy-3-methyl-2-oxopentanoate + NADPH + H+ (R05068, EC 1.1.1.86). Catalysed by ketol-acid reductoisomerase: ilvC.
9) (R)-2,3-Dihydroxy-3-methylpentanoate <=> (S)-3-Methyl-2-oxopentanoic acid. (R)-2,3-Dihydroxy-3-methylpentanoate <=> (S)-3-Methyl-2-oxopentanoic acid + H2O (R05070, EC 4.2.1.9). Catalysed by dihydroxy-acid dehydratase: ilvD.
10) (S)-3-Methyl-2-oxopentanoic acid <=> L-Isoleucine. L-Isoleucine + 2-Oxoglutarate <=> (S)-3-Methyl-2-oxopentanoic acid + L-Glutamate (R02199, EC 2.6.1.42). Catalysed by branched-chain amino acid aminotransferase: ilvE.

## Reaction sequence 3
1) 5-Phospho-alpha-D-ribose 1-diphosphate + L-Glutamine <=> 5-Phosphoribosylamine. 5-Phosphoribosylamine + Diphosphate + L-Glutamate <=> L-Glutamine + 5-Phospho-alpha-D-ribose 1-diphosphate + H2O (R01072, EC 2.4.2.14). Catalysed by amidophosphoribosyltransferase: purF (SMULJ23_0028).
2) 5-Phosphoribosylamine <=> 5'-Phosphoribosylglycinamide. ATP + 5-Phosphoribosylamine + Glycine <=> ADP + Orthophosphate + 5'-Phosphoribosylglycinamide (R04144, EC 6.3.4.13). Catalysed by phosphoribosylamine---glycine ligase: purD (SMULJ23_0039).
3) 5'-Phosphoribosylglycinamide <=> 5'-Phosphoribosyl-N-formylglycinamide. 10-Formyltetrahydrofolate + 5'-Phosphoribosylglycinamide <=> Tetrahydrofolate + 5'-Phosphoribosyl-N-formylglycinamide (R04325, EC 2.1.2.2). Catalysed by phosphoribosylglycinamide formyltransferase 1: purN (SMULJ23_0031).
4) 5'-Phosphoribosyl-N-formylglycinamide <=> 2-(Formamido)-N1-(5'-phosphoribosyl)acetamidine. ATP + 5'-Phosphoribosyl-N-formylglycinamide + L-Glutamine + H2O <=> ADP + Orthophosphate + 2-(Formamido)-N1-(5'-phosphoribosyl)acetamidine + L-Glutamate (R04463, EC 6.3.5.3). Catalysed by phosphoribosylformylglycinamidine synthase: purL (SMULJ23_0026).
5) 2-(Formamido)-N1-(5'-phosphoribosyl)acetamidine <=> Aminoimidazole ribotide. ATP + 2-(Formamido)-N1-(5'-phosphoribosyl)acetamidine <=> ADP + Orthophosphate + Aminoimidazole ribotide (R04208, EC 6.3.3.1). Catalysed by phosphoribosylformylglycinamidine cyclo-ligase: purM (SMULJ23_0030).
6) Aminoimidazole ribotide <=> 5-Carboxyamino-1-(5-phospho-D-ribosyl)imidazole. ATP + Aminoimidazole ribotide + HCO3- <=> ADP + Orthophosphate + 5-Carboxyamino-1-(5-phospho-D-ribosyl)imidazole (R07404, EC 6.3.4.18). Catalysed by 5-(carboxyamino)imidazole ribonucleotide synthase: purK (SMULJ23_0042).
7) 5-Carboxyamino-1-(5-phospho-D-ribosyl)imidazole <=> 1-(5-Phospho-D-ribosyl)-5-amino-4-imidazolecarboxylate (R07405, EC 5.4.99.18). Catalysed by 5-(carboxyamino)imidazole ribonucleotide mutase: purE (SMULJ23_0041).
8) 1-(5-Phospho-D-ribosyl)-5-amino-4-imidazolecarboxylate <=> 1-(5'-Phosphoribosyl)-5-amino-4-(N-succinocarboxamide)-imidazole. ATP + 1-(5-Phospho-D-ribosyl)-5-amino-4-imidazolecarboxylate + L-Aspartate <=> ADP + Orthophosphate + 1-(5'-Phosphoribosyl)-5-amino-4-(N-succinocarboxamide)-imidazole (R04591, EC 6.3.2.6). Catalysed by phosphoribosylaminoimidazole-succinocarboxamide synthase: purC (SMULJ23_0025).
9) 1-(5'-Phosphoribosyl)-5-amino-4-(N-succinocarboxamide)-imidazole <=> 1-(5'-Phosphoribosyl)-5-amino-4-imidazolecarboxamide. 1-(5'-Phosphoribosyl)-5-amino-4-(N-succinocarboxamide)-imidazole <=> Fumarate + 1-(5'-Phosphoribosyl)-5-amino-4-imidazolecarboxamide (R04559, EC 4.3.2.2). Catalysed by adenylosuccinate lyase: purB (SMULJ23_0047).
10) 1-(5'-Phosphoribosyl)-5-amino-4-imidazolecarboxamide <=> 1-(5'-Phosphoribosyl)-5-formamido-4-imidazolecarboxamide. 10-Formyltetrahydrofolate + 1-(5'-Phosphoribosyl)-5-amino-4-imidazolecarboxamide <=> Tetrahydrofolate + 1-(5'-Phosphoribosyl)-5-formamido-4-imidazolecarboxamide (R04560, EC 2.1.2.3). Catalysed by phosphoribosylaminoimidazolecarboxamide formyltransferase / IMP cyclohydrolase: purH (SMULJ23_0032).
11) 1-(5'-Phosphoribosyl)-5-formamido-4-imidazolecarboxamide <=> IMP. IMP + H2O <=> 1-(5'-Phosphoribosyl)-5-formamido-4-imidazolecarboxamide (R01127, EC 3.5.4.10). Catalysed by phosphoribosylaminoimidazolecarboxamide formyltransferase / IMP cyclohydrolase: purH.

## Reaction sequence 4
1) 5-Phospho-alpha-D-ribose 1-diphosphate <=> 1-(5-Phospho-D-ribosyl)-ATP. 1-(5-Phospho-D-ribosyl)-ATP + Diphosphate <=> ATP + 5-Phospho-alpha-D-ribose 1-diphosphate (R01071, EC 2.4.2.17). Catalysed by ATP phosphoribosyltransferase: hisG (SMULJ23_0780); ATP phosphoribosyltransferase regulatory subunit: hisZ (SMULJ23_0779).
2) 1-(5-Phospho-D-ribosyl)-ATP <=> Phosphoribosyl-AMP. 1-(5-Phospho-D-ribosyl)-ATP + H2O <=> Phosphoribosyl-AMP + Diphosphate (R04035, EC 3.6.1.31). Catalysed by phosphoribosyl-ATP pyrophosphohydrolase: hisE (SMULJ23_0790).
3) Phosphoribosyl-AMP <=> 5-(5-Phospho-D-ribosylaminoformimino)-1-(5-phosphoribosyl)-imidazole-4-carboxamide. Phosphoribosyl-AMP + H2O <=> 5-(5-Phospho-D-ribosylaminoformimino)-1-(5-phosphoribosyl)-imidazole-4-carboxamide (R04037, EC 3.5.4.19). Catalysed by phosphoribosyl-AMP cyclohydrolase: hisI (SMULJ23_0788).
4) 5-(5-Phospho-D-ribosylaminoformimino)-1-(5-phosphoribosyl)-imidazole-4-carboxamide <=> N-(5'-Phospho-D-1'-ribulosylformimino)-5-amino-1-(5''-phospho-D-ribosyl)-4-imidazolecarboxamide (R04640, EC 5.3.1.16). Catalysed by phosphoribosylformimino-5-aminoimidazole carboxamide ribotide isomerase: hisA (SMULJ23_0786).
5) N-(5'-Phospho-D-1'-ribulosylformimino)-5-amino-1-(5''-phospho-D-ribosyl)-4-imidazolecarboxamide <=> D-erythro-1-(Imidazol-4-yl)glycerol 3-phosphate. N-(5'-Phospho-D-1'-ribulosylformimino)-5-amino-1-(5''-phospho-D-ribosyl)-4-imidazolecarboxamide + L-Glutamine <=> D-erythro-1-(Imidazol-4-yl)glycerol 3-phosphate + 1-(5'-Phosphoribosyl)-5-amino-4-imidazolecarboxamide + L-Glutamate (R04558, EC 4.3.2.10). Catalysed by imidazole glycerol-phosphate synthase subunit HisF: hisF (SMULJ23_0787); imidazole glycerol-phosphate synthase subunit HisH: hisH (SMULJ23_0785).
6) D-erythro-1-(Imidazol-4-yl)glycerol 3-phosphate <=> 3-(Imidazol-4-yl)-2-oxopropyl phosphate. D-erythro-1-(Imidazol-4-yl)glycerol 3-phosphate <=> 3-(Imidazol-4-yl)-2-oxopropyl phosphate + H2O (R03457, EC 4.2.1.19). Catalysed by imidazoleglycerol-phosphate dehydratase: hisB (SMULJ23_0783).
7) 3-(Imidazol-4-yl)-2-oxopropyl phosphate <=> L-Histidinol phosphate. L-Histidinol phosphate + 2-Oxoglutarate <=> 3-(Imidazol-4-yl)-2-oxopropyl phosphate + L-Glutamate (R03243, EC 2.6.1.9). Catalysed by histidinol-phosphate aminotransferase: hisC (SMULJ23_0778).
8) L-Histidinol phosphate <=> L-Histidinol. L-Histidinol phosphate + H2O <=> L-Histidinol + Orthophosphate (R03013, EC 3.1.3.15). Catalysed by histidinol-phosphatase (PHP family): hisK (SMULJ23_0633).
9) L-Histidinol <=> L-Histidinal. L-Histidinol + NAD+ <=> L-Histidinal + NADH + H+ (R03012, EC 1.1.1.23). Catalysed by histidinol dehydrogenase: hisD (SMULJ23_0781).
10) L-Histidinal <=> L-Histidine. L-Histidinal + H2O + NAD+ <=> L-Histidine + NADH + H+ (R01163, EC 1.1.1.23). Catalysed by histidinol dehydrogenase: hisD.

## Reaction sequence 5
1) alpha-D-Glucose <=> alpha-D-Glucose 6-phosphate. ATP + alpha-D-Glucose <=> ADP + alpha-D-Glucose 6-phosphate (R01786, EC 2.7.1.2). Catalysed by glucokinase: glk (SMULJ23_1446).
2) alpha-D-Glucose 6-phosphate <=> D-Fructose 6-phosphate (R13199, EC 5.3.1.9). Catalysed by glucose-6-phosphate isomerase: pgi (SMULJ23_1661).
3) D-Fructose 6-phosphate <=> D-Fructose 1,6-bisphosphate. ATP + D-Fructose 6-phosphate <=> ADP + D-Fructose 1,6-bisphosphate (R00756, EC 2.7.1.11). Catalysed by 6-phosphofructokinase 1: pfkA (SMULJ23_0854).
4) D-Fructose 1,6-bisphosphate <=> Glycerone phosphate + D-Glyceraldehyde 3-phosphate (R01068, EC 4.1.2.13). Catalysed by fructose-bisphosphate aldolase, class II: fba (SMULJ23_0080), fbaA (SMULJ23_1477).
5) Glycerone phosphate <=> D-Glyceraldehyde 3-phosphate. D-Glyceraldehyde 3-phosphate <=> Glycerone phosphate (R01015, EC 5.3.1.1). Catalysed by triosephosphate isomerase (TIM): tpiA (SMULJ23_1283).
6) D-Glyceraldehyde 3-phosphate <=> 3-Phospho-D-glyceroyl phosphate. D-Glyceraldehyde 3-phosphate + Orthophosphate + NAD+ <=> 3-Phospho-D-glyceroyl phosphate + NADH + H+ (R01061, EC 1.2.1.12). Catalysed by glyceraldehyde 3-phosphate dehydrogenase (phosphorylating): gapC (SMULJ23_1414), gapC (SMULJ23_1616).
7) 3-Phospho-D-glyceroyl phosphate <=> 3-Phospho-D-glycerate. ATP + 3-Phospho-D-glycerate <=> ADP + 3-Phospho-D-glyceroyl phosphate (R01512, EC 2.7.2.3). Catalysed by phosphoglycerate kinase: pgk (SMULJ23_1615).
8) 3-Phospho-D-glycerate <=> 2-Phospho-D-glycerate. 2-Phospho-D-glycerate <=> 3-Phospho-D-glycerate (R01518, EC 5.4.2.11). Catalysed by 2,3-bisphosphoglycerate-dependent phosphoglycerate mutase: pmgY (SMULJ23_1389).
9) 2-Phospho-D-glycerate <=> Phosphoenolpyruvate. 2-Phospho-D-glycerate <=> Phosphoenolpyruvate + H2O (R00658, EC 4.2.1.11). Catalysed by enolase 1/2/3: eno (SMULJ23_0806).
10) Phosphoenolpyruvate <=> Pyruvate. ATP + Pyruvate <=> ADP + Phosphoenolpyruvate (R00200, EC 2.7.1.40). Catalysed by pyruvate kinase: pykF (SMULJ23_0855).

## Reaction sequence 6 (genes listed for only part of it)
1) L-Aspartate <=> 4-Phospho-L-aspartate. ATP + L-Aspartate <=> ADP + 4-Phospho-L-aspartate (R00480, EC 2.7.2.4). Catalysed by aspartate kinase: akh (SMULJ23_0390).
2) 4-Phospho-L-aspartate <=> L-Aspartate 4-semialdehyde. L-Aspartate 4-semialdehyde + Orthophosphate + NADP+ <=> 4-Phospho-L-aspartate + NADPH + H+ (R02291, EC 1.2.1.11). Catalysed by aspartate-semialdehyde dehydrogenase: asd (SMULJ23_1042).
3) L-Aspartate 4-semialdehyde <=> L-Homoserine. L-Homoserine + NAD+ <=> L-Aspartate 4-semialdehyde + NADH + H+ (R01773, EC 1.1.1.3). Catalysed by homoserine dehydrogenase: hom (SMULJ23_1064). Alternatively: L-Homoserine + NADP+ <=> L-Aspartate 4-semialdehyde + NADPH + H+ (R01775, EC 1.1.1.3). Catalysed by homoserine dehydrogenase: hom.
4) L-Homoserine <=> O-Succinyl-L-homoserine. Succinyl-CoA + L-Homoserine <=> CoA + O-Succinyl-L-homoserine (R01777, EC 2.3.1.46). Catalysed by homoserine O-succinyltransferase/O-acetyltransferase: metA (SMULJ23_0649).
5) O-Succinyl-L-homoserine <=> L-Cystathionine. O-Succinyl-L-homoserine + L-Cysteine <=> L-Cystathionine + Succinate (R03260, EC 2.5.1.48). Catalysed by cystathionine gamma-synthase: metB (SMULJ23_0458).
6) From the product of step 3: L-Homoserine <=> O-Phospho-L-homoserine. ATP + L-Homoserine <=> ADP + O-Phospho-L-homoserine (R01771, EC 2.7.1.39). Catalysed by homoserine kinase: thrB (SMULJ23_1063).
7) O-Phospho-L-homoserine <=> L-Cystathionine. Reaction R13363. No gene is listed for this step.
8) L-Cystathionine <=> L-Homocysteine. L-Cystathionine + H2O <=> L-Homocysteine + Ammonia + Pyruvate (R01286, EC 4.4.1.13). Catalysed by cysteine-S-conjugate beta-lyase: metC (SMULJ23_0459).
9) L-Homocysteine <=> L-Methionine. 5-Methyltetrahydrofolate + L-Homocysteine <=> Tetrahydrofolate + L-Methionine (R00946, EC 2.1.1.13). Catalysed by methionine synthase / methylenetetrahydrofolate reductase (NADH): yitJ (SMULJ23_1139). Alternatively: 5-Methyltetrahydropteroyltri-L-glutamate + L-Homocysteine <=> Tetrahydropteroyltri-L-glutamate + L-Methionine (R04405, EC 2.1.1.14). Catalysed by 5-methyltetrahydropteroyltriglutamate--homocysteine methyltransferase: metE (SMULJ23_1140).

## Reaction sequence 7
1) GTP <=> Formamidopyrimidine nucleoside triphosphate. GTP + H2O <=> Formamidopyrimidine nucleoside triphosphate (R00428, EC 3.5.4.16). Catalysed by GTP cyclohydrolase IA: folE (SMULJ23_1061).
2) Formamidopyrimidine nucleoside triphosphate <=> 2,5-Diaminopyrimidine nucleoside triphosphate. Formamidopyrimidine nucleoside triphosphate + H2O <=> 2,5-Diaminopyrimidine nucleoside triphosphate + Formate (R05046, EC 3.5.4.16). Catalysed by GTP cyclohydrolase IA: folE.
3) 2,5-Diaminopyrimidine nucleoside triphosphate <=> 2,5-Diamino-6-(5'-triphosphoryl-3',4'-trihydroxy-2'-oxopentyl)-amino-4-oxopyrimidine (R05048, EC 3.5.4.16). Catalysed by GTP cyclohydrolase IA: folE.
4) 2,5-Diamino-6-(5'-triphosphoryl-3',4'-trihydroxy-2'-oxopentyl)-amino-4-oxopyrimidine <=> 7,8-Dihydroneopterin 3'-triphosphate. 7,8-Dihydroneopterin 3'-triphosphate + H2O <=> 2,5-Diamino-6-(5'-triphosphoryl-3',4'-trihydroxy-2'-oxopentyl)-amino-4-oxopyrimidine (R04639, EC 3.5.4.16). Catalysed by GTP cyclohydrolase IA: folE.
5) 7,8-Dihydroneopterin 3'-triphosphate <=> 6-Carboxy-5,6,7,8-tetrahydropterin. 7,8-Dihydroneopterin 3'-triphosphate + H2O <=> 6-Carboxy-5,6,7,8-tetrahydropterin + Acetaldehyde + Triphosphate (R09959, EC 4.1.2.50). Catalysed by 6-pyruvoyltetrahydropterin/6-carboxytetrahydropterin synthase: ptpS (SMULJ23_1105).
6) 6-Carboxy-5,6,7,8-tetrahydropterin <=> 7-Carboxy-7-carbaguanine. 6-Carboxy-5,6,7,8-tetrahydropterin <=> 7-Carboxy-7-carbaguanine + Ammonia (R10002, EC 4.3.99.3). Catalysed by 7-carboxy-7-deazaguanine synthase: SMULJ23_1106.
7) 7-Carboxy-7-carbaguanine <=> 7-Cyano-7-carbaguanine. 2 ATP + Ammonia + 7-Carboxy-7-carbaguanine <=> 2 AMP + 2 Diphosphate + 7-Cyano-7-carbaguanine (R09978, EC 6.3.4.20). Catalysed by 7-cyano-7-deazaguanine synthase: queC (SMULJ23_1104).
8) 7-Cyano-7-carbaguanine <=> 7-Aminomethyl-7-carbaguanine. 7-Aminomethyl-7-carbaguanine + 2 NADP+ <=> 7-Cyano-7-carbaguanine + 2 NADPH + 2 H+ (R07605, EC 1.7.1.13). Catalysed by 7-cyano-7-deazaguanine reductase: SMULJ23_1107.

## Reaction sequence 8
1) Oxaloacetate + Acetyl-CoA <=> Citrate. Citrate + CoA <=> Acetyl-CoA + H2O + Oxaloacetate (R00351, EC 2.3.3.1, 2.3.3.5). Catalysed by citrate synthase: citZ (SMULJ23_1321).
2) Citrate <=> Isocitrate. Citrate <=> cis-Aconitate + H2O (R01325, EC 4.2.1.3). Catalysed by aconitate hydratase: citB (SMULJ23_1322). Then: Isocitrate <=> cis-Aconitate + H2O (R01900, EC 4.2.1.3). Catalysed by aconitate hydratase: citB. Alternatively: Citrate <=> Isocitrate (R01324, EC 4.2.1.3). Catalysed by aconitate hydratase: citB.
3) Isocitrate <=> 2-Oxoglutarate. Isocitrate + NADP+ <=> Oxalosuccinate + NADPH + H+ (R01899, EC 1.1.1.42). Catalysed by isocitrate dehydrogenase: idh (SMULJ23_1320). Then: Oxalosuccinate <=> 2-Oxoglutarate + CO2 (R00268, EC 1.1.1.42). Catalysed by isocitrate dehydrogenase: idh. Alternatively: Isocitrate + NADP+ <=> 2-Oxoglutarate + CO2 + NADPH + H+ (R00267, EC 1.1.1.42). Catalysed by isocitrate dehydrogenase: idh.

## Reaction sequence 9
1) D-Fructose 6-phosphate <=> D-Glucosamine 6-phosphate. L-Glutamine + D-Fructose 6-phosphate <=> L-Glutamate + D-Glucosamine 6-phosphate (R00768, EC 2.6.1.16). Catalysed by glutamine---fructose-6-phosphate transaminase (isomerizing): glmS (SMULJ23_0858).
2) D-Glucosamine 6-phosphate <=> alpha-D-Glucosamine 1-phosphate. alpha-D-Glucosamine 1-phosphate <=> D-Glucosamine 6-phosphate (R02060, EC 5.4.2.10). Catalysed by phosphoglucosamine mutase: glmM (SMULJ23_0683).
3) alpha-D-Glucosamine 1-phosphate <=> N-Acetyl-alpha-D-glucosamine 1-phosphate. Acetyl-CoA + alpha-D-Glucosamine 1-phosphate <=> CoA + N-Acetyl-alpha-D-glucosamine 1-phosphate (R05332, EC 2.3.1.157). Catalysed by bifunctional UDP-N-acetylglucosamine pyrophosphorylase / glucosamine-1-phosphate N-acetyltransferase: glmU (SMULJ23_0497).
4) N-Acetyl-alpha-D-glucosamine 1-phosphate <=> UDP-N-acetyl-alpha-D-glucosamine. UTP + N-Acetyl-alpha-D-glucosamine 1-phosphate <=> Diphosphate + UDP-N-acetyl-alpha-D-glucosamine (R00416, EC 2.7.7.23). Catalysed by bifunctional UDP-N-acetylglucosamine pyrophosphorylase / glucosamine-1-phosphate N-acetyltransferase: glmU.
5) UDP-N-acetyl-alpha-D-glucosamine <=> UDP-N-acetyl-3-(1-carboxyvinyl)-D-glucosamine. Phosphoenolpyruvate + UDP-N-acetyl-alpha-D-glucosamine <=> UDP-N-acetyl-3-(1-carboxyvinyl)-D-glucosamine + Orthophosphate (R00660, EC 2.5.1.7). Catalysed by UDP-N-acetylglucosamine 1-carboxyvinyltransferase: murZ (SMULJ23_0553), murA (SMULJ23_0595).
6) UDP-N-acetyl-3-(1-carboxyvinyl)-D-glucosamine <=> UDP-N-acetylmuramate. UDP-N-acetylmuramate + NAD+ <=> UDP-N-acetyl-3-(1-carboxyvinyl)-D-glucosamine + NADH + H+ (R03191, EC 1.3.1.98). Catalysed by UDP-N-acetylmuramate dehydrogenase: murB (SMULJ23_1057). Alternatively: UDP-N-acetylmuramate + NADP+ <=> UDP-N-acetyl-3-(1-carboxyvinyl)-D-glucosamine + NADPH + H+ (R03192, EC 1.3.1.98). Catalysed by UDP-N-acetylmuramate dehydrogenase: murB.

## Reaction sequence 10
1) Chorismate <=> Anthranilate. Chorismate + Ammonia <=> Anthranilate + Pyruvate + H2O (R00985, EC 4.1.3.27). Catalysed by anthranilate synthase component I: trpE (SMULJ23_1456); anthranilate synthase component II: trpG (SMULJ23_1455). Alternatively: Chorismate + L-Glutamine <=> Anthranilate + Pyruvate + L-Glutamate (R00986, EC 4.1.3.27). Catalysed by anthranilate synthase component I: trpE; anthranilate synthase component II: trpG.
2) Anthranilate <=> N-(5-Phospho-D-ribosyl)anthranilate. N-(5-Phospho-D-ribosyl)anthranilate + Diphosphate <=> Anthranilate + 5-Phospho-alpha-D-ribose 1-diphosphate (R01073, EC 2.4.2.18). Catalysed by anthranilate phosphoribosyltransferase: trpD (SMULJ23_1454).
3) N-(5-Phospho-D-ribosyl)anthranilate <=> 1-(2-Carboxyphenylamino)-1-deoxy-D-ribulose 5-phosphate (R03509, EC 5.3.1.24). Catalysed by phosphoribosylanthranilate isomerase: trpF (SMULJ23_1452).
4) 1-(2-Carboxyphenylamino)-1-deoxy-D-ribulose 5-phosphate <=> Indoleglycerol phosphate. 1-(2-Carboxyphenylamino)-1-deoxy-D-ribulose 5-phosphate <=> Indoleglycerol phosphate + CO2 + H2O (R03508, EC 4.1.1.48). Catalysed by indole-3-glycerol phosphate synthase: trpC (SMULJ23_1453).
5) Indoleglycerol phosphate <=> L-Tryptophan. L-Serine + Indoleglycerol phosphate <=> L-Tryptophan + D-Glyceraldehyde 3-phosphate + H2O (R02722, EC 4.2.1.20). Catalysed by tryptophan synthase alpha chain: trpA (SMULJ23_1450); tryptophan synthase beta chain: trpB (SMULJ23_1451).

## Reaction sequence 11
1) L-Glutamate <=> N-Acetyl-L-glutamate. Acetyl-CoA + L-Glutamate <=> CoA + N-Acetyl-L-glutamate (R00259, EC 2.3.1.1). Catalysed by glutamate N-acetyltransferase / amino-acid N-acetyltransferase: argJ (SMULJ23_1328).
2) N-Acetyl-L-glutamate <=> N-Acetyl-L-glutamate 5-phosphate. ATP + N-Acetyl-L-glutamate <=> ADP + N-Acetyl-L-glutamate 5-phosphate (R02649, EC 2.7.2.8). Catalysed by acetylglutamate kinase: argB (SMULJ23_1327).
3) N-Acetyl-L-glutamate 5-phosphate <=> N-Acetyl-L-glutamate 5-semialdehyde. N-Acetyl-L-glutamate 5-semialdehyde + Orthophosphate + NADP+ <=> N-Acetyl-L-glutamate 5-phosphate + NADPH + H+ (R03443, EC 1.2.1.38). Catalysed by N-acetyl-gamma-glutamyl-phosphate reductase: argC (SMULJ23_1329).
4) N-Acetyl-L-glutamate 5-semialdehyde <=> N-Acetylornithine. N-Acetylornithine + 2-Oxoglutarate <=> N-Acetyl-L-glutamate 5-semialdehyde + L-Glutamate (R02283, EC 2.6.1.11). Catalysed by acetylornithine/N-succinyldiaminopimelate aminotransferase: argD (SMULJ23_1326).
5) N-Acetylornithine <=> L-Ornithine. N-Acetylornithine + L-Glutamate <=> L-Ornithine + N-Acetyl-L-glutamate (R02282, EC 2.3.1.35). Catalysed by glutamate N-acetyltransferase / amino-acid N-acetyltransferase: argJ.

## Reaction sequence 12
1) Ascorbate <=> L-Ascorbate 6-phosphate. Protein N(pi)-phospho-L-histidine + Ascorbate <=> Protein histidine + L-Ascorbate 6-phosphate (R07671, EC 2.7.1.194). Catalysed by ascorbate PTS system EIIA or EIIAB component: ptxA (SMULJ23_1699); ascorbate PTS system EIIB component: SMULJ23_1480, ptxB (SMULJ23_1700); ascorbate PTS system EIIC component: SMULJ23_1479, sgaT (SMULJ23_1701).
2) L-Ascorbate 6-phosphate <=> 3-Dehydro-L-gulonate 6-phosphate. L-Ascorbate 6-phosphate + H2O <=> 3-Dehydro-L-gulonate 6-phosphate (R07677, EC 3.1.1.-). Catalysed by L-ascorbate 6-phosphate lactonase: ulaG (SMULJ23_1680).
3) 3-Dehydro-L-gulonate 6-phosphate <=> L-Xylulose 5-phosphate. 3-Dehydro-L-gulonate 6-phosphate + H+ <=> L-Xylulose 5-phosphate + CO2 (R07125, EC 4.1.1.85). Catalysed by 3-dehydro-L-gulonate-6-phosphate decarboxylase: ulaD (SMULJ23_1698).
4) L-Xylulose 5-phosphate <=> L-Ribulose 5-phosphate. L-Ribulose 5-phosphate <=> L-Xylulose 5-phosphate (R03244, EC 5.1.3.22). Catalysed by L-ribulose-5-phosphate 3-epimerase: sgaU (SMULJ23_1697).
5) L-Ribulose 5-phosphate <=> D-Xylulose 5-phosphate (R05850, EC 5.1.3.4). Catalysed by L-ribulose-5-phosphate 4-epimerase: araD (SMULJ23_1696).

## Reaction sequence 13
1) Tetrahydrofolate <=> 5,10-Methylenetetrahydrofolate. 5,10-Methylenetetrahydrofolate + Glycine + H2O <=> Tetrahydrofolate + L-Serine (R00945, EC 2.1.2.1). Catalysed by glycine hydroxymethyltransferase: glyA (SMULJ23_0953).
2) 5,10-Methylenetetrahydrofolate <=> 5,10-Methenyltetrahydrofolate. 5,10-Methylenetetrahydrofolate + NADP+ <=> 5,10-Methenyltetrahydrofolate + NADPH (R01220, EC 1.5.1.5). Catalysed by methylenetetrahydrofolate dehydrogenase (NADP+) / methenyltetrahydrofolate cyclohydrolase: folD (SMULJ23_1412), folD (SMULJ23_1420).
3) 5,10-Methenyltetrahydrofolate <=> 10-Formyltetrahydrofolate. 5,10-Methenyltetrahydrofolate + H2O <=> 10-Formyltetrahydrofolate + H+ (R01655, EC 3.5.4.9). Catalysed by methylenetetrahydrofolate dehydrogenase (NADP+) / methenyltetrahydrofolate cyclohydrolase: folD.
4) 10-Formyltetrahydrofolate <=> Tetrahydrofolate. Tetrahydrofolate + Formate + ATP <=> ADP + Orthophosphate + 10-Formyltetrahydrofolate (R00943, EC 6.3.4.3). Catalysed by formate--tetrahydrofolate ligase: fthS (SMULJ23_0962).

## Reaction sequence 14
1) Pantothenate <=> D-4'-Phosphopantothenate. ATP + Pantothenate <=> ADP + D-4'-Phosphopantothenate (R03018, EC 2.7.1.33). Catalysed by type I pantothenate kinase: coaA (SMULJ23_0913).
2) D-4'-Phosphopantothenate <=> (R)-4'-Phosphopantothenoyl-L-cysteine. CTP + D-4'-Phosphopantothenate + L-Cysteine <=> CMP + Diphosphate + (R)-4'-Phosphopantothenoyl-L-cysteine (R04231, EC 6.3.2.5). Catalysed by phosphopantothenate---cysteine ligase (CTP): coaB (SMULJ23_0961).
3) (R)-4'-Phosphopantothenoyl-L-cysteine <=> Pantetheine 4'-phosphate. (R)-4'-Phosphopantothenoyl-L-cysteine <=> Pantetheine 4'-phosphate + CO2 (R03269, EC 4.1.1.36). Catalysed by phosphopantothenoylcysteine decarboxylase: coaC (SMULJ23_0960).
4) Pantetheine 4'-phosphate <=> Dephospho-CoA. ATP + Pantetheine 4'-phosphate <=> Diphosphate + Dephospho-CoA (R03035, EC 2.7.7.3). Catalysed by pantetheine-phosphate adenylyltransferase: coaD (SMULJ23_1469).
5) Dephospho-CoA <=> CoA. ATP + Dephospho-CoA <=> ADP + CoA (R00130, EC 2.7.1.24). Catalysed by dephospho-CoA kinase: coaE (SMULJ23_0518).

## Reaction sequence 15
1) 3-Methyl-2-oxobutanoic acid + Acetyl-CoA <=> alpha-Isopropylmalate. alpha-Isopropylmalate + CoA <=> Acetyl-CoA + 3-Methyl-2-oxobutanoic acid + H2O (R01213, EC 2.3.3.13). Catalysed by 2-isopropylmalate synthase: leuA (SMULJ23_0719).
2) alpha-Isopropylmalate => (2R,3S)-3-Isopropylmalate. alpha-Isopropylmalate <=> 2-Isopropylmaleate + H2O (R03968, EC 4.2.1.33). Catalysed by 3-isopropylmalate/(R)-2-methylmalate dehydratase large subunit: leuC (SMULJ23_0721); 3-isopropylmalate/(R)-2-methylmalate dehydratase small subunit: leuD (SMULJ23_0722). Then: (2R,3S)-3-Isopropylmalate <=> 2-Isopropylmaleate + H2O (R04001, EC 4.2.1.33). Catalysed by 3-isopropylmalate/(R)-2-methylmalate dehydratase large subunit: leuC; 3-isopropylmalate/(R)-2-methylmalate dehydratase small subunit: leuD.

This pathway is Metabolic pathways - Streptococcus mutans LJ23 (serotype k).
KEGG pathway smj01100
Class: Pathway map
